Cardiolipin Biosynthesis CL(8:0/18:0/19:0/19:0) (SMP0239451)

Organism: Homo sapiens
Category: Metabolite Pathway / Metabolic

Summary
Cardiolipin (CL) is an important component of the inner mitochondrial membrane where it constitutes about 20% of the total lipid composition. It is essential for the optimal function of numerous enzymes that are involved in mitochondrial energy metabolism (Wikipedia). Cardiolipin biosynthesis occurs mainly in the mitochondria, but there also exists an alternative synthesis route for CDP-diacylglycerol that takes place in the endoplasmic reticulum. This second route may supplement this pathway. All membrane-localized enzymes are coloured dark green in the image. First, dihydroxyacetone phosphate (or glycerone phosphate) from glycolysis is used by the cytosolic enzyme glycerol-3-phosphate dehydrogenase [NAD(+)] to synthesize sn-glycerol 3-phosphate. Second, the mitochondrial outer membrane enzyme glycerol-3-phosphate acyltransferase esterifies an acyl-group to the sn-1 position of sn-glycerol 3-phosphate to form 1-acyl-sn-glycerol 3-phosphate (lysophosphatidic acid or LPA). Third, the enzyme 1-acyl-sn-glycerol-3-phosphate acyltransferase converts LPA into phosphatidic acid (PA or 1,2-diacyl-sn-glycerol 3-phosphate) by esterifying an acyl-group to the sn-2 position of the glycerol backbone. PA is then transferred to the inner mitochondrial membrane to continue cardiolipin synthesis. Fourth, magnesium-dependent phosphatidate cytidylyltransferase catalyzes the conversion of PA into CDP-diacylglycerol. Fifth, CDP-diacylglycerol--glycerol-3-phosphate 3-phosphatidyltransferase synthesizes phosphatidylglycerophosphate (PGP). Sixth, phosphatidylglycerophosphatase and protein-tyrosine phosphatase dephosphorylates PGP to form phosphatidylglycerol (PG). Last, cardiolipin synthase catalyzes the synthesis of cardiolipin by transferring a phosphatidyl group from a second CDP-diacylglycerol to PG. It requires a divalent metal cation cofactor.

Reactions among these elements
1. Dihydroxyacetone phosphate + NADH => Glycerol 3-phosphate + NAD; catalysed by Glycerol-3-phosphate dehydrogenase [NAD(+)], cytoplasmic (GPD1)
2. Octanoyl-CoA + Glycerol 3-phosphate => Coenzyme A + LysoPA(8:0/0:0); catalysed by Glycerol-3-phosphate acyltransferase (GPAM)
3. LysoPA(8:0/0:0) + Stearoyl-CoA => Coenzyme A + PA(8:0/18:0); catalysed by 1-Acyl-sn-glycerol-3-phosphate acyltransferase epsilon

Proteins
Glycerol-3-phosphate dehydrogenase [NAD(+)], cytoplasmic (GPD1, P21695); 1-Acyl-sn-glycerol-3-phosphate acyltransferase epsilon (AGPAT5, Q9NUQ2); Phosphatidate cytidylyltransferase 2 (CDS2, O95674); CDP-diacylglycerol--glycerol-3-phosphate 3-phosphatidyltransferase, mitochondrial (PGS1, Q32NB8); Phosphatidylglycerophosphatase and protein-tyrosine phosphatase 1 (PTPMT1, Q8WUK0); Cardiolipin synthase (CRLS1, Q9UJA2); Glycerol-3-phosphate acyltransferase

Genes in the diagram
GPAM

Metabolites
CDP-DG(19:0/19:0); Coenzyme A; Cytidine monophosphate; Cytidine triphosphate; Dihydroxyacetone phosphate; Glycerol 3-phosphate; Hydrogen Ion; LysoPA(8:0/0:0); NAD; NADH; Octanoyl-CoA; PA(8:0/18:0); PG(16:0/16:0); Phosphate; Pyrophosphate; Stearoyl-CoA; Water

References
PMID 16678169, PMID 21173190, PMID 22409430, PMID 16460752, PMID 24549054, PMID 7772607, PMID 14702039, PMID 17974005